Pathway: Lysine biosynthesis - Brucella abortus bv. 9 C68
KEGG pathway babu00300
Organism: Brucella abortus bv. 9 C68 (Prokaryotes > Bacteria > Alphaproteobacteria > Brucella)
Derived from the reference map by orthology, which does not show that the pathway is active here.
Class: Metabolism > Amino acid metabolism

Lysine biosynthesis, succinyl-DAP pathway, aspartate => lysine (module M00016, complete in this genome)
(1) L-Aspartate => 4-Phospho-L-aspartate. ATP + L-Aspartate <=> ADP + 4-Phospho-L-aspartate (R00480, EC 2.7.2.4). Catalysed by aspartate kinase: DK53_1801.
(2) 4-Phospho-L-aspartate => L-Aspartate 4-semialdehyde. L-Aspartate 4-semialdehyde + Orthophosphate + NADP+ <=> 4-Phospho-L-aspartate + NADPH + H+ (R02291, EC 1.2.1.11). Catalysed by aspartate-semialdehyde dehydrogenase: asd (DK53_2351).
(3) L-Aspartate 4-semialdehyde => (2S,4S)-4-Hydroxy-2,3,4,5-tetrahydrodipicolinate. L-Aspartate 4-semialdehyde + Pyruvate <=> (2S,4S)-4-Hydroxy-2,3,4,5-tetrahydrodipicolinate + H2O (R10147, EC 4.3.3.7). Catalysed by 4-hydroxy-tetrahydrodipicolinate synthase: DK53_2774, dapA (DK53_656).
(4) (2S,4S)-4-Hydroxy-2,3,4,5-tetrahydrodipicolinate => 2,3,4,5-Tetrahydrodipicolinate. 2,3,4,5-Tetrahydrodipicolinate + NAD+ + H2O <=> (2S,4S)-4-Hydroxy-2,3,4,5-tetrahydrodipicolinate + NADH + H+ (R04198, EC 1.17.1.8). Catalysed by 4-hydroxy-tetrahydrodipicolinate reductase: dapB (DK53_2191). Alternatively: 2,3,4,5-Tetrahydrodipicolinate + NADP+ + H2O <=> (2S,4S)-4-Hydroxy-2,3,4,5-tetrahydrodipicolinate + NADPH + H+ (R04199, EC 1.17.1.8). Catalysed by 4-hydroxy-tetrahydrodipicolinate reductase: dapB.
(5) 2,3,4,5-Tetrahydrodipicolinate => N-Succinyl-2-L-amino-6-oxoheptanedioate. Succinyl-CoA + 2,3,4,5-Tetrahydrodipicolinate + H2O <=> CoA + N-Succinyl-2-L-amino-6-oxoheptanedioate (R04365, EC 2.3.1.117). Catalysed by 2,3,4,5-tetrahydropyridine-2,6-dicarboxylate N-succinyltransferase: dapD (DK53_2212).
(6) N-Succinyl-2-L-amino-6-oxoheptanedioate <=> N-Succinyl-LL-2,6-diaminoheptanedioate. N-Succinyl-LL-2,6-diaminoheptanedioate + 2-Oxoglutarate <=> N-Succinyl-2-L-amino-6-oxoheptanedioate + L-Glutamate (R04475, EC 2.6.1.17). Catalysed by acetylornithine/N-succinyldiaminopimelate aminotransferase: argD (DK53_340).
(7) N-Succinyl-LL-2,6-diaminoheptanedioate => LL-2,6-Diaminoheptanedioate. N-Succinyl-LL-2,6-diaminoheptanedioate + H2O <=> Succinate + LL-2,6-Diaminoheptanedioate (R02734, EC 3.5.1.18). Catalysed by succinyl-diaminopimelate desuccinylase: dapE (DK53_2209).
(8) LL-2,6-Diaminoheptanedioate <=> meso-2,6-Diaminoheptanedioate (R02735, EC 5.1.1.7). Catalysed by diaminopimelate epimerase: dapF (DK53_1857).
(9) meso-2,6-Diaminoheptanedioate => L-Lysine. meso-2,6-Diaminoheptanedioate <=> L-Lysine + CO2 (R00451, EC 4.1.1.20). Catalysed by diaminopimelate decarboxylase: lysA (DK53_1904).

Further reactions
* meso-2,6-Diaminoheptanedioate => UDP-N-acetylmuramoyl-L-alanyl-gamma-D-glutamyl-meso-2,6-diaminopimelate. ATP + UDP-N-acetylmuramoyl-L-alanyl-D-glutamate + meso-2,6-Diaminoheptanedioate <=> ADP + Orthophosphate + UDP-N-acetylmuramoyl-L-alanyl-gamma-D-glutamyl-meso-2,6-diaminopimelate (R02788, EC 6.3.2.13). Catalysed by UDP-N-acetylmuramoyl-L-alanyl-D-glutamate--2,6-diaminopimelate ligase: murE (DK53_1403).
* UDP-N-acetylmuramoyl-L-alanyl-gamma-D-glutamyl-meso-2,6-diaminopimelate => UDP-N-acetylmuramoyl-L-alanyl-D-glutamyl-6-carboxy-L-lysyl-D-alanyl-D-alanine. ATP + UDP-N-acetylmuramoyl-L-alanyl-gamma-D-glutamyl-meso-2,6-diaminopimelate + D-Alanyl-D-alanine <=> ADP + Orthophosphate + UDP-N-acetylmuramoyl-L-alanyl-D-glutamyl-6-carboxy-L-lysyl-D-alanyl-D-alanine (R04617, EC 6.3.2.10). Catalysed by UDP-N-acetylmuramoyl-tripeptide--D-alanyl-D-alanine ligase: murF (DK53_1402).
* L-Homoserine <=> L-Aspartate 4-semialdehyde. L-Homoserine + NAD+ <=> L-Aspartate 4-semialdehyde + NADH + H+ (R01773, EC 1.1.1.3). Catalysed by homoserine dehydrogenase: DK53_1253.
* L-Homoserine <=> L-Aspartate 4-semialdehyde. L-Homoserine + NADP+ <=> L-Aspartate 4-semialdehyde + NADPH + H+ (R01775, EC 1.1.1.3). Catalysed by homoserine dehydrogenase: DK53_1253.

Modules complete in this genome
* Lysine biosynthesis, succinyl-DAP pathway, aspartate => lysine (M00016)
